A KEGG organism pathway
Organism: Synechococcus sp. PCC 6312 (Prokaryotes > Bacteria > Cyanobacteriota > Synechococcus)
Genes are placed on KEGG's reference pathway by orthology. The organism may not use every step.

Reactions:
UDP-alpha-D-galactose <=> UDP-glucose. UDP-glucose <=> UDP-alpha-D-galactose (R00291, EC 5.1.3.2). Catalysed by UDP-glucose 4-epimerase: Syn6312_0731.
D-Tagatose 6-phosphate <=> D-Tagatose 1,6-bisphosphate. D-Tagatose 6-phosphate + ATP <=> D-Tagatose 1,6-bisphosphate + ADP (R03236, EC 2.7.1.11). Catalysed by ATP-dependent phosphofructokinase / diphosphate-dependent phosphofructokinase: Syn6312_0585.
D-Tagatose 1,6-bisphosphate <=> Glycerone phosphate + D-Glyceraldehyde 3-phosphate (R01069, EC 4.1.2.40). Catalysed by tagatose 1,6-diphosphate aldolase GatY/KbaY: Syn6312_0195.
alpha-D-Glucose <=> alpha-D-Glucose 6-phosphate. ATP + alpha-D-Glucose <=> ADP + alpha-D-Glucose 6-phosphate (R01786, EC 2.7.1.2). Catalysed by glucokinase: Syn6312_3318.
D-Glucose 1-phosphate <=> alpha-D-Glucose 6-phosphate (R00959, EC 5.4.2.2). Catalysed by phosphoglucomutase: Syn6312_2236.

This pathway is Galactose metabolism - Synechococcus sp. PCC 6312.
KEGG pathway syne00052
Class: Metabolism > Carbohydrate metabolism
